Fatty acid oxidation in Salmonella enterica subsp enterica serovar Agona str 63 H 87
Subsystem of AGORA2 Salmonella enterica subsp enterica serovar Agona str 63 H 87, a genome-scale metabolic model of Salmonella enterica subsp enterica serovar Agona str 63 H 87, version 2.01. It holds 21 reactions and 19 genes.

1. acetyl-CoA C-acyltransferase (butanoyl-CoA) (r), EC 2.3.1.16
   Acetyl-CoA + Butanoyl-CoA <-> 3-Oxohexanoyl-CoA + CoA  (cytosol)
   Genes: (WP_001248128.1 or WP_000438781.1 or SA63_RS01935 or SA63_RS19505) or (SA63_RS19505 or SA63_RS21955 or SA63_RS01935 or WP_000665980.1)

2. acetyl-CoA C-acyltransferase (hexanoyl-CoA) (r), EC 2.3.1.16
   Acetyl-CoA + Hexanoyl-CoA (n-C6:0CoA) <-> 3-Oxooctanoyl-CoA + CoA  (cytosol)
   Genes: SA63_RS19505 or SA63_RS01935 or WP_000438781.1 or WP_001248128.1

3. acetyl-CoA C-acyltransferase (octanoyl-CoA) (r), EC 2.3.1.16
   Acetyl-CoA + Octanoyl-CoA (n-C8:0CoA) <-> 3-Oxodecanoyl-CoA + CoA  (cytosol)
   Genes: SA63_RS19505 or WP_000438781.1 or WP_001248128.1 or SA63_RS01935

4. acetyl-CoA C-acyltransferase (decanoyl-CoA) (r), EC 2.3.1.16
   Acetyl-CoA + Decanoyl-CoA (n-C10:0CoA) <-> 3-Oxododecanoyl-CoA + CoA  (cytosol)
   Genes: SA63_RS19505 or WP_000438781.1 or SA63_RS01935 or WP_001248128.1

5. acetyl-CoA C-acyltransferase (dodecanoyl-CoA) (r), EC 2.3.1.16
   Acetyl-CoA + Dodecanoyl-CoA (n-C12:0CoA) <-> 3-Oxotetradecanoyl-CoA + CoA  (cytosol)
   Genes: WP_000438781.1 or WP_001248128.1 or SA63_RS01935 or SA63_RS19505

6. acetyl-CoA C-acyltransferase (tetradecanoyl-CoA) (r), EC 2.3.1.16
   Acetyl-CoA + Tetradecanoyl-CoA (n-C14:0CoA) <-> 3-oxopalmitoyl-CoA(4-) + CoA  (cytosol)
   Genes: WP_000438781.1 or WP_001248128.1 or SA63_RS01935 or SA63_RS19505

7. O-Acylcarnitine acylhydrolase
   H2O + O-Acylcarnitine <-> R total + L-Carnitine + H+  (cytosol)
   Genes: SA63_RS20135 or WP_000815468.1

8. crotonobetainyl-CoA: carnitine CoA transferase, EC 2.8.3.21
   L-Carnitine + crotonobetainyl-CoA <-> L-Carnitinyl-CoA + crotonobetaine  (cytosol)
   Genes: SA63_RS04280

9. Butyrobetainyl-CoA conversion to crotonobetainyl-CoA
   gamma-butyrobetainyl-CoA + NAD+ <-> crotonobetainyl-CoA + H+ + NADH  (cytosol)

10. Acylcoa Hydrolase, Cis, Cis-11, 14-Eicosadienoyl Coenzyme A
   cis,cis-11,14-eicosadienoyl-CoA + H2O -> CoA + Cis,Cis-11,14-Eicosadienoic Acid + H+  (cytosol)
   Genes: WP_000425488.1 or SA63_RS22545

11. (13Z,16Z)-Docosadi-13,16-enoyl-CoA hydrolase
   (13Z,16Z)-Docosadi-13,16-enoyl-CoA + H2O <-> CoA + 13,16-Docosadienoic acid + 2 H+  (cytosol)
   Genes: WP_000425488.1 or SA63_RS22545

12. fatty-acyl-ACP hydrolase, EC 3.1.2.21
   H2O + Octanoyl-ACP (n-C8:0ACP) -> acyl carrier protein + H+ + octanoate (n-C8:0)  (cytosol)
   Genes: SA63_RS22545 or WP_000425488.1

13. Acetyl Coenzyme A Acp Transacylase, EC 2.3.1.38
   acyl carrier protein + Acetyl-CoA <-> Acetyl-ACP + CoA  (cytosol)
   Genes: SA63_RS15380 and SA63_RS15360

14. fatty-acyl-ACP hydrolase
   Decanoyl-ACP (n-C10:0ACP) + H2O <-> acyl carrier protein + caprate + H+  (cytosol)
   Genes: WP_000425488.1 or SA63_RS22545

15. Malonyl Coenzyme A-Acp Transacylase, EC 2.3.1.85
   acyl carrier protein + Malonyl-CoA <-> CoA + Malonyl-[acyl-carrier protein]  (cytosol)
   Genes: SA63_RS15375

16. (3S)-3-Hydroxyacyl-CoA:NAD+ oxidoreductase
   (S)-3-Hydroxyacyl-CoA + NAD+ <-> 3-Oxoacyl-CoA + H+ + NADH  (cytosol)
   Genes: SA63_RS01940 or SA63_RS19510

17. Palmitoyl Coenzyme A Hydrolase, EC 3.1.2.2
   clupanodonyl CoA + H2O -> clupanodonic acid + CoA + H+  (cytosol)
   Genes: WP_000425488.1 or SA63_RS22545

18. Palmitoyl Coenzyme A Hydrolase, EC 3.1.2.2
   11Z,14Z,17Z-Eicosatrienoyl Coenzyme A + H2O -> 11,14,17-Eicosatrienoic acid + CoA + H+  (cytosol)
   Genes: SA63_RS22545 or WP_000425488.1

19. Palmitoyl Coenzyme A Hydrolase, EC 3.1.2.2
   adrenyl coenzyme A + H2O -> adrenic acid + CoA + H+  (cytosol)
   Genes: WP_000425488.1 or SA63_RS22545

20. Palmitoyl-CoA:retinol O-acyltransferase
   O2 + Palmitoyl-CoA (n-C16:0CoA) + All-trans-Retinol -> Retinyl Palmitate + CoA + H2O  (cytosol)
   Genes: WP_000086692.1 or SA63_RS02195

21. (5-Glutamyl)-Peptide:Amino-Acid 5-Glutamyltransferase Arachidonic Acid Metabolism, EC 3.4.19.14
   H2O + leukotriene C4(2-) <-> L-glutamate + Leukotriene D4  (cytosol)
   Genes: WP_001113057.1

Genes: WP_001248128.1, WP_000438781.1, SA63_RS01935, SA63_RS19505, SA63_RS21955, WP_000665980.1, SA63_RS20135, WP_000815468.1, SA63_RS15380, SA63_RS15360, WP_000425488.1, SA63_RS22545, SA63_RS04280, SA63_RS01940, SA63_RS19510, SA63_RS15375, WP_000086692.1, SA63_RS02195, WP_001113057.1